One subsystem of Model Exported from COBRA Toolbox (duartetorreserick/Genome-scale_metabolic_reconstruction), a genome-scale metabolic model of an organism or community that the file does not name: 17 reactions and 27 genes.
The model file names no subsystems; reactions are grouped by the subsystem or pathway that their identifiers have in BiGG, VMH, KEGG or MetaCyc, so a group may be only a fragment of its pathway.

1. 5'-Phosphoribosylformylglycinamide:L-glutamine amido-ligase, EC 6.3.5.3
   H2O + ATP + N2-formyl-N1-(5-phospho-beta-D-ribosyl)glycinamide + L-glutamine -> H+ + 2-(formamido)-N1-(5-phospho-beta-D-ribosyl)acetamidine + ADP + phosphate + L-glutamate  (cytosol)
   Genes: G_PHVUL.009G004700 [PHVUL.009G004700] or G_PHVUL.001G234500 [PHVUL.001G234500]
   Rhea 17129; KEGG R04463

2. 2-(Formamido)-N1-(5-phosphoribosyl)acetamidine cyclo-ligase, EC 6.3.3.1
   2-(formamido)-N1-(5-phospho-beta-D-ribosyl)acetamidine + ATP -> H+ + 5-amino-1-(5-phospho-beta-D-ribosyl)imidazole + ADP + phosphate  (cytosol)
   Genes: G_PHVUL.002G273500 [PHVUL.002G273500]
   Rhea 23033; KEGG R04208

3. ATP:AMP phosphotransferase, EC 2.7.4.3
   ATP + AMP <-> 2 ADP  (cytosol)
   Genes: G_PHVUL.003G209400 [PHVUL.003G209400] or G_PHVUL.009G208900 [PHVUL.009G208900] or G_PHVUL.011G003000 [PHVUL.011G003000] or G_PHVUL.004G086200 [PHVUL.004G086200] or G_PHVUL.007G162600 [PHVUL.007G162600] or G_PHVUL.001G095650 [PHVUL.001G095650] or G_PHVUL.001G173800 [PHVUL.001G173800]
   Rhea 12973; KEGG R00127

4. ATP:nucleoside-diphosphate phosphatransferase, EC 2.7.4.6
   ATP + dADP -> ADP + dATP  (cytosol)
   Genes: G_PHVUL.002G297900 [PHVUL.002G297900] or G_PHVUL.003G208500 [PHVUL.003G208500] or G_PHVUL.010G128100 [PHVUL.010G128100] or G_PHVUL.010G045400 [PHVUL.010G045400]
   Rhea 27675; KEGG R01137

5. 1-(5-Phosphoribosyl)-5-amino-4-carboxyimidazole:L-aspartate ligase, EC 6.3.2.6
   ATP + L-aspartate + 5-amino-1-(5-phospho-D-ribosyl)imidazole-4-carboxylate -> H+ + ADP + phosphate + 5'-phosphoribosyl-4-(N-succinocarboxamide)-5-aminoimidazole  (cytosol)
   Genes: G_PHVUL.008G178500 [PHVUL.008G178500]
   Rhea 22628; KEGG R04591

6. 1-(5'-Phosphoribosyl)-5-amino-4-(N-succinocarboxamide)-imidazole, EC 4.3.2.2
   5'-phosphoribosyl-4-(N-succinocarboxamide)-5-aminoimidazole -> 5-amino-1-(5-phospho-D-ribosyl)imidazole-4-carboxamide + fumarate  (cytosol)
   Genes: G_PHVUL.008G226900 [PHVUL.008G226900]
   Rhea 23923; KEGG R04559

7. 10-Formyltetrahydrofolate:5'-phosphoribosyl-5-amino-4-, EC 2.1.2.3
   an N10-formyltetrahydrofolate + 5-amino-1-(5-phospho-D-ribosyl)imidazole-4-carboxamide -> a tetrahydrofolate + 5-formamido-1-(5-phospho-D-ribosyl)-imidazole-4-carboxamide  (cytosol)
   Genes: G_PHVUL.005G018700 [PHVUL.005G018700]
   Rhea 22195; KEGG R04560

8. IMP 1,2-hydrolase (decyclizing), EC 3.5.4.10
   5-formamido-1-(5-phospho-D-ribosyl)-imidazole-4-carboxamide -> H2O + IMP  (cytosol)
   Genes: G_PHVUL.005G018700 [PHVUL.005G018700]
   Rhea 18448; KEGG R01127

9. IMP:NAD+ oxidoreductase, EC 1.1.1.205
   H2O + NAD+ + IMP <-> H+ + NADH + XMP  (cytosol)
   Genes: G_PHVUL.005G048700 [PHVUL.005G048700]
   Rhea 11711; KEGG R01130

10. Xanthosine-5'-phosphate:L-glutamine amido-ligase (AMP-forming), EC 6.3.5.2
   H2O + ATP + L-glutamine + XMP -> 2 H+ + L-glutamate + AMP + diphosphate + GMP  (cytosol)
   Genes: G_PHVUL.002G290100 [PHVUL.002G290100]
   Rhea 11681; KEGG R01231

11. ATP:(d)GMP phosphotransferase, EC 2.7.4.8
   ATP + GMP <-> ADP + GDP  (cytosol)
   Genes: G_PHVUL.007G253800 [PHVUL.007G253800] or G_PHVUL.001G135600 [PHVUL.001G135600] or G_PHVUL.006G155400 [PHVUL.006G155400]
   Rhea 20780; KEGG R00332

12. IMP:L-aspartate ligase (GDP-forming), EC 6.3.4.4
   GTP + L-aspartate + IMP -> 2 H+ + phosphate + GDP + adenylo-succinate  (cytosol)
   Genes: G_PHVUL.001G136400 [PHVUL.001G136400]
   Rhea 15753; KEGG R01135

13. N6-(1,2-Dicarboxyethyl)AMP AMP-lyase, EC 4.3.2.2
   adenylo-succinate -> AMP + fumarate  (cytosol)
   Genes: G_PHVUL.008G226900 [PHVUL.008G226900]
   Rhea 16856; KEGG R01083

14. GDPREDUCT-RXN, EC 1.17.4.1
   GDP + a reduced thioredoxin -> H2O + dGDP + an oxidized thioredoxin  (cytosol)
   Rhea 28032; KEGG R02019

15. 5-Phosphoribosylamine:pyrophosphate phosphoribosyltransferase, EC 2.4.2.14
   H2O + L-glutamine + 5-phospho-alpha-D-ribose 1-diphosphate -> L-glutamate + diphosphate + 5-phospho-beta-D-ribosylamine  (cytosol)
   Genes: G_PHVUL.009G002200 [PHVUL.009G002200] or G_PHVUL.011G103800 [PHVUL.011G103800] or G_PHVUL.011G170200 [PHVUL.011G170200]
   Rhea 14908; KEGG R01072

16. 5-Phospho-D-ribosylamine:glycine ligase (ADP-forming), EC 6.3.4.13
   ATP + glycine + 5-phospho-beta-D-ribosylamine -> H+ + ADP + phosphate + N1-(5-phospho-beta-D-ribosyl)glycinamide  (cytosol)
   Genes: G_PHVUL.007G182100 [PHVUL.007G182100]
   Rhea 17453; KEGG R04144

17. ATP:nucleoside-diphosphate phosphatransferase, EC 2.7.4.6
   ATP + GDP -> ADP + GTP  (cytosol)
   Rhea 27687; KEGG R00330

Subsystem: superpathway of purine nucleotides de novo biosynthesis II